525371.3 (emmamglass/ProbioticsAndWomensHealth): Limonene and pinene degradation
Organism: Pseudoroseomonas cervicalis ATCC 49957
11 reactions and 15 genes.
The model file names no subsystems; reactions are grouped by the subsystem or pathway that their identifiers have in BiGG, VMH, KEGG or MetaCyc, so a group may be only a fragment of its pathway.
Gene identifiers with a prefix, such as sacg:FDZ84_00685, appear to be sequence matches in KEGG and can belong to other species.

1. limonene,NADPH:oxygen oxidoreductase (rxn16230_c), EC 1.14.13.107
   (+)-Limonene + NADPH + O2 + H+ => Limonene oxide + H2O + NADP  (cytosol)
   Genes: sacg:FDZ84_00685 or mul:MUL_2949

2. (S)-limonene,NADH:oxygen oxidoreductase (rxn16222_c), EC 1.14.13.107
   Limonene + NADH + O2 + H+ => (4S)-Limonene-1,2-epoxide + H2O + NAD  (cytosol)
   Genes: sacg:FDZ84_00685 or mul:MUL_2949

3. Limonene 1,2-Monooxygenase (rxn04264_c), EC 1.14.13.107
   NADH + O2 + H+ + (+)-Limonene => H2O + NAD + Limonene oxide  (cytosol)
   Genes: sacg:FDZ84_00685 or mul:MUL_2949

4. (S)-limonene,NADPH:oxygen oxidoreductase (rxn16226_c), EC 1.14.13.107
   NADPH + O2 + H+ + Limonene => H2O + NADP + (4S)-Limonene-1,2-epoxide  (cytosol)
   Genes: sacg:FDZ84_00685 or mul:MUL_2949

5. cis-2-Methyl-5-isopropylhexa-2,5-dienoyl-CoA hydro-lyase (rxn04274_c), EC 4.2.1.17
   cis-2-Methyl-5-isopropylhexa-2,5-dienoyl-CoA + H2O <=> 3-Hydroxy-2,6-dimethyl-5-methylene-heptanoyl-CoA  (cytosol)
   Genes: amv:ACMV_14970 or rmuc:FOB66_06635

6. trans-2-Methyl-5-isopropylhexa-2,5-dienoyl-CoA hydro-lyase (rxn04275_c), EC 4.2.1.17
   trans-2-Methyl-5-isopropylhexa-2,5-dienoyl-CoA + H2O <=> 3-Hydroxy-2,6-dimethyl-5-methylene-heptanoyl-CoA  (cytosol)
   Genes: amv:ACMV_14970 or rmuc:FOB66_06635

7. 4-isopropenyl-7-methyloxepan-2-one lactonohydrolase (rxn14136_c), EC 3.1.1.83
   (4S,7R)-4-Isopropenyl-7-methyl-2-oxo-oxepanone + H2O => (3S)-6-Hydroxy-3-isopropenyl-heptanoate + H+  (cytosol)
   Genes: star:G3545_15250 or lmoi:VV02_08280 or lmoi:VV02_16325 or kphy:AOZ06_24390 or bbh:BN112_0944

8. limonene-1,2-epoxide hydrolase (rxn16224_c), EC 3.3.2.8
   (1R,2R,4S)-1-methyl-4-(prop-1-en-2-yl)cyclohexane-1,2-diol => H2O + (4S)-Limonene-1,2-epoxide  (cytosol)
   Genes: mfj:MFLOJ_04800

9. limonene-1,2-epoxide hydrolase (rxn04034_c), EC 3.3.2.8
   Limonene-1,2-diol => Limonene oxide + H2O  (cytosol)
   Genes: mfj:MFLOJ_04800

10. Perillyl-alcohol:NAD+ oxidoreductase (rxn02772_c), EC 1.1.1.144
   Perillyl alcohol + NAD <=> Perillaldehyde + NADH + H+  (cytosol)
   Genes: ag:AAC25032

11. Aldehyde:NAD+ oxidoreductase (rxn04234_c), EC 1.2.1.3
   Perillaldehyde + H2O + NAD <=> Perillic acid + NADH + 2 H+  (cytosol)
   Genes: sals:SLNWT_0047 or rgi:RGI145_16255 or mrd:Mrad2831_4827 or svc:STVA_31420